MetaCyc:glycolysis I (from glucose 6-phosphate) in an organism or community that the file does not name
Subsystem of Model Exported from COBRA Toolbox (emilpaulitz/PCM), a genome-scale metabolic model of an organism or community that the file does not name. It holds 10 reactions and 35 genes.

reaction | equation | compartment | EC | gene rule | PMID
R00658: 2-phospho-D-glycerate hydro-lyase (phosphoenolpyruvate-forming) | 2-Phosphoglycerate ⇌ H2O, water + Phosphoenolpyruvate | chloroplast | 4.2.1.11 | LOC100274470 or LOC100283280 or lcl_NC_050097.1_prot_NP_001149654.2_4175 or lcl_NC_050102.1_prot_NP_001142301.1_1954 | -
R00762: D-Fructose-1,6-bisphosphate 1-phosphohydrolase | H2O, water + Fructose 1,6-bisphosphate → Orthophosphate + 2 H+, proton + D-Fructose 6-phosphate | chloroplast | 3.1.3.11 | LOC100216767 or lcl_NC_050096.1_prot_NP_001150706.2_1549 | -
R01061: D-glyceraldehyde-3-phosphate:NAD+ oxidoreductase (phosphorylating) | NAD+ + Orthophosphate + Glyceraldehyde 3-phosphate ⇌ NADH + H+, proton + 3-Phospho-D-glyceroyl phosphate | chloroplast | 1.2.1.12, 1.2.1.59 | LOC100191900 or LOC100282981 or lcl_NC_050099.1_prot_NP_001130796.1_5579 or lcl_NC_050100.1_prot_NP_001149357.1_3098 | -
R01068: D-fructose-1,6-bisphosphate D-glyceraldehyde-3-phosphate-lyase (glycerone-phosphate-forming) | Fructose 1,6-bisphosphate ⇌ 4 H+, proton + Dihydroxyacetone phosphate + Glyceraldehyde 3-phosphate | chloroplast | 4.1.2.13 | LOC100272845 or lcl_NC_050098.1_prot_NP_001152410.1_959 or lcl_NC_050099.1_prot_NP_001140770.1_4779 or lcl_NC_050099.1_prot_XP_020407810.1_3136 or lcl_NC_050103.1_prot_XP_008655575.1_391 or lcl_NC_050105.1_prot_NP_001141112.1_415 | -
PyrK_h: Pyr kinase | Adenosine 5-diphosphate + Phosphoenolpyruvate + H+, proton → Adenosine 5-triphosphate + Pyruvate | chloroplast | 2.7.1.40 | (At1g32440 and (lcl_NC_050096.1_prot_XP_008665592.1_7913 or lcl_NC_050102.1_prot_NP_001131866.1_491)) or ((lcl_NC_050096.1_prot_XP_008665592.1_7913 or lcl_NC_050102.1_prot_NP_001131866.1_491) and lcl_NC_050098.1_prot_NP_001288369.1_5074) | -
R01512: ATP:3-phospho-D-glycerate 1-phosphotransferase | Adenosine 5-triphosphate + 3-Phosphoglycerate ⇌ Adenosine 5-diphosphate + 3-Phospho-D-glyceroyl phosphate | chloroplast | 2.7.2.3 | LOC103635817 or lcl_NC_050100.1_prot_NP_001142404.1_3081 or lcl_NC_050100.1_prot_XP_008681565.1_3082 or lcl_NC_050100.1_prot_XP_008681566.1_3083 or lcl_NC_050101.1_prot_NP_001147628.2_4030 or lcl_NC_050103.1_prot_XP_008656415.2_2485 | -
R00199: ATP:pyruvate,water phosphotransferase | H2O, water + Adenosine 5-triphosphate + Pyruvate → Orthophosphate + Adenosine 5-monophosphate + Phosphoenolpyruvate + 2 H+, proton | chloroplast | 2.7.9.2 | GRMZM2G412611_T01.CDS | -
R01015: D-glyceraldehyde-3-phosphate aldose-ketose-isomerase | Glyceraldehyde 3-phosphate ⇌ Dihydroxyacetone phosphate | chloroplast | 5.3.1.1 | LOC100191222 or LOC100193000 | -
R02740: alpha-D-Glucose 6-phosphate ketol-isomerase | alpha-D-Glucose 6-phosphate ⇌ D-Fructose 6-phosphate | chloroplast | 5.3.1.9 | LOC100281592 or lcl_NC_050097.1_prot_NP_001168977.1_4463 or lcl_NC_050102.1_prot_NP_001355255.1_2425 or lcl_NC_050102.1_prot_XP_008651420.1_2426 | -
R01518: D-phosphoglycerate 2,3-phosphomutase | 2-Phosphoglycerate ⇌ 3-Phosphoglycerate | chloroplast | 5.4.2.11, 5.4.2.12 | LOC100191671 or lcl_NC_050099.1_prot_NP_001346599.1_3905 | -